P3_B4 (Mvgnu/glyclact): Histidine metabolism
Organism: an organism or community that the file does not name
13 reactions and 14 genes.
The model file names no subsystems; reactions are grouped by the subsystem or pathway that their identifiers have in BiGG, VMH, KEGG or MetaCyc, so a group may be only a fragment of its pathway.

1. Phosphoribosylpyrophosphate synthetase, EC 2.7.6.1
   ATP + Alpha-D-Ribose 5-phosphate ⇌ AMP + H+ + 5-Phospho-alpha-D-ribose 1-diphosphate  (cytosol)
   Genes: IMMFLOJA_05632

2. ATP phosphoribosyltransferase, EC 2.4.2.17
   ATP + 5-Phospho-alpha-D-ribose 1-diphosphate → Diphosphate + 1-(5-Phosphoribosyl)-ATP  (cytosol)
   Genes: IMMFLOJA_00191

3. Phosphoribosyl-ATP pyrophosphatase, EC 3.6.1.31
   H2O + 1-(5-Phosphoribosyl)-ATP → H+ + Diphosphate + 1-(5-Phosphoribosyl)-AMP  (cytosol)
   Genes: IMMFLOJA_00197 or IMMFLOJA_00198

4. Phosphoribosyl-AMP cyclohydrolase, EC 3.5.4.19
   H2O + 1-(5-Phosphoribosyl)-AMP → 1-(5-Phosphoribosyl)-5-[(5-phosphoribosylamino)methylideneamino]imidazole-4-carboxamide  (cytosol)
   Genes: IMMFLOJA_00197 or IMMFLOJA_00198

5. 1-(5-phosphoribosyl)-5-[(5-phosphoribosylamino)methylideneamino)imidazole-4-carboxamide isomerase, EC 5.3.1.16
   1-(5-Phosphoribosyl)-5-[(5-phosphoribosylamino)methylideneamino]imidazole-4-carboxamide ⇌ 5-[(5-phospho-1-deoxyribulos-1-ylamino)methylideneamino]-1-(5-phosphoribosyl)imidazole-4-carboxamide  (cytosol)
   Genes: IMMFLOJA_00195

6. Imidazole-glycerol-3-phosphate synthase, EC 2.4.2.-, 4.1.3.-
   L-Glutamine + 5-[(5-phospho-1-deoxyribulos-1-ylamino)methylideneamino]-1-(5-phosphoribosyl)imidazole-4-carboxamide → 5-Amino-1-(5-Phospho-D-ribosyl)imidazole-4-carboxamide + D-erythro-1-(Imidazol-4-yl)glycerol 3-phosphate + L-Glutamate + H+  (cytosol)
   Genes: IMMFLOJA_00196 or (IMMFLOJA_00194 and IMMFLOJA_00196)

7. Imidazoleglycerol-phosphate dehydratase, EC 4.2.1.19
   D-erythro-1-(Imidazol-4-yl)glycerol 3-phosphate → H2O + 3-(Imidazol-4-yl)-2-oxopropyl phosphate  (cytosol)
   Genes: IMMFLOJA_00193

8. Histidinol-phosphate transaminase, EC 2.6.1.9
   L-Glutamate + 3-(Imidazol-4-yl)-2-oxopropyl phosphate → 2-Oxoglutarate + L-Histidinol phosphate  (cytosol)
   Genes: IMMFLOJA_03108

9. Histidinol-phosphatase, EC 3.1.3.15
   H2O + L-Histidinol phosphate → L-Histidinol + Phosphate  (cytosol)
   Genes: IMMFLOJA_00199

10. Histidinol dehydrogenase, EC 1.1.1.23
   H2O + L-Histidinol + 2 NAD+ → 3 H+ + L-Histidine + 2 NADH  (cytosol)
   Genes: IMMFLOJA_00192

11. Histidase r, EC 4.3.1.3
   L-Histidine → Ammonium + Urocanate  (cytosol)
   Genes: IMMFLOJA_01299

12. Urocanase, EC 4.2.1.49
   H2O + Urocanate → 4-Imidazolone-5-propanoate  (cytosol)
   Genes: IMMFLOJA_01298

13. Imidazolonepropionase, EC 3.5.2.7
   4-Imidazolone-5-propanoate + H2O → N-Formimidoyl-L-glutamate  (cytosol)
   Genes: IMMFLOJA_01971